Purine metabolism in an organism or community that the file does not name
Subsystem of iNX1344_original (zoey-rw/soil_microbe_GEMs), a genome-scale metabolic model of an organism or community that the file does not name. It holds 68 reactions and 65 genes.

- M00121 + M02418 => M02454 in the cytosol. Rnxatu0965, encoded by Atu1841.
- 2 M00052 + M00221 => 2 M00079 + M00020 + M00093 + M00126 in the cytosol. ADSK, encoded by Atu0816 or Atu0816. Closed in the default model.
- M00020 + M00002 => 2 M00008 in the cytosol. ADK1, encoded by Atu1926. Closed in the default model.
- M00008 + M00130 => M00002 + M00203 in the cytosol. Rnxatu0962, encoded by Atu1122 or Atu1926.
- M00002 + M00036 => M00079 + M00020 + M01042 in the cytosol. GDPDPK, encoded by Atu1030. Closed in the default model.
- M00020 + M00045 => M00008 + M00036 in the cytosol. ADK3, encoded by Atu1926. Closed in the default model.
- M00008 + M00036 => M00002 + M00143 in the cytosol. GK1, encoded by Atu1101.
- M00050 + M00002 + M02440 => 2 M00079 + M00008 + M00009 + M02454 in the cytosol. Rnxatu0967, encoded by Atu2548 and Atu1843. Closed in the default model.
- M00008 + M00045 => M00002 + M00036 in the cytosol. Rnxatu1001, encoded by Atu1122 or Atu3762 or Atu1926.
- M00001 + M00063 + M00002 + M00594 => M00079 + M00025 + M00020 + M00013 + M00143 in the cytosol. Rnxatu0968, encoded by Atu0281. Closed in the default model.
- M00001 + M00020 => M00145 + M00116 in the cytosol. Rnxatu0995, encoded by Atu1006. Closed in the default model.
- M00145 + M00566 => M00009 + M00209 in the cytosol. PUNP1, encoded by Atu0131.
- M00079 + M00001 + M00209 => M00014 + M00289 in the cytosol. Rnxatu0966, encoded by Atu0136. Closed in the default model.
- M00001 + M00289 => M00120 + M00258 in the cytosol. Rnxatu0989, encoded by Atu4425 or Atu0374 or Atu1590. Closed in the default model.
- M00566 + M00258 => M00079 + M00009 + M00289 in the cytosol. Rnxatu0970, encoded by Atu0131.
- M00079 + M00001 + M00521 => M00014 + M02652 in the cytosol. Rnxatu0963, encoded by Atu0136. Closed in the default model.
- M00079 + M00001 + M00239 => M00014 + M00371 in the cytosol. GUAD, encoded by Atu2315. Closed in the default model.
- M00566 + M00371 => M00009 + M01385 in the cytosol. PUNP7, encoded by Atu0131.
- M00001 + M01385 => M00120 + M00371 in the cytosol. Rnxatu0999, encoded by Atu4425 or Atu0374 or Atu1590. Closed in the default model.
- M00118 + M00371 => M00079 + M00013 + M00594 in the cytosol. Rnxatu1003, encoded by Atu3604 or Atu1731. Closed in the default model.
- M00079 + M00100 + M02320 => M00231 + M02176 in the cytosol. Rnxatu0993, encoded by Atu1140 or Atu1140.
- M02418 + M00231 => M00100 + M02434 in the cytosol. AICARTi, encoded by Atu2823. Closed in the default model.
- M02434 => M00001 + M00129 in the cytosol. IMPC, encoded by Atu2823.
- M00001 + M02353 => M00013 + M00045 in the cytosol. GDPTPDP, encoded by Atu1030. Closed in the default model.
- M00002 + M00045 => M00079 + M00020 + M02353 in the cytosol. GTPDPK, encoded by Atu1030. Closed in the default model.
- M00079 + M00020 => M00001 + M00531 in the cytosol. Rnxatu1023, encoded by Atu2243 or Atu0395.
- M00001 + M00433 => M00013 + M00357 in the cytosol. Rnxatu0964, encoded by Atu1452 or Atu0314. Closed in the default model.
- M00001 + M00357 => M00079 + M00009 + M00493 in the cytosol. Rnxatu0971, encoded by Atu3770 or Atu1702. Closed in the default model.
- M00079 + M00004 + M00358 => M00003 + M03554 in the cytosol. urate hydroxylase, encoded by Atu5424 or Atu6007. Closed in the default model.
- M00001 + M00003 + M00371 => M00079 + M00004 + M00358 in the cytosol. Rnxatu1027, encoded by Atu5499 or (Atu2309 and Atu2310). Closed in the default model.
- M00079 + M00004 + M00594 => M00001 + M00003 + M00129 in the cytosol. Rnxatu1020, encoded by Atu0624.
- M00001 + M00373 => M00120 + M00239 in the cytosol. Rnxatu0969, encoded by Atu1590 or Atu0374 or Atu4425. Closed in the default model.
- M00609 + M00239 => M00079 + M00009 + M00323 in the cytosol. Rnxatu0974, encoded by Atu0131.
- M00079 + M00004 + M00371 => M00001 + M00003 + M00258 in the cytosol. Rnxatu1021, encoded by Atu5499 or Atu2310 or Atu2309.
- M00001 + M00354 => M00079 + M00009 + M00323 in the cytosol. Rnxatu0973, encoded by Atu3770. Closed in the default model.
- 2 M00079 + M00001 + M00553 => 2 M00014 + M00011 + M00049 in the cytosol. Rnxatu1025, encoded by Atu2324 or Atu1409. Closed in the default model.
- M00079 + M00001 + M00145 => M00014 + M00258 in the cytosol. Rnxatu1026, encoded by Atu4426 or Atu2292. Closed in the default model.
- M00118 + M00258 => M00079 + M00013 + M00129 in the cytosol. Rnxatu0997, encoded by Atu3604. Closed in the default model.
- M00001 + M00352 => M00009 + M00521 in the cytosol. NTD6r, encoded by Atu1702 or Atu3770. Closed in the default model.
- M00001 + M00063 + M00118 => M00025 + M00013 + M01890 in the cytosol. GLUPRT, encoded by Atu1075. Closed in the default model.
- M00002 + M00038 + M01890 => M00079 + M00008 + M00009 + M02176 in the cytosol. PRAGS, encoded by Atu0647. Closed in the default model.
- M00008 + M00433 => M00002 + M01123 in the cytosol. Rnxatu1005, encoded by Atu1122 or Atu1926.
- M00002 => M00013 + M00531 in the cytosol. Rnxatu0972, encoded by Atu4013 or Atu2580 or Atu1149. Closed in the default model.
- M00002 + M00352 => M00008 + M00203 in the cytosol. DADK, encoded by Atu1926. Closed in the default model.
- M00008 + M00080 => M00002 + M00103 in the cytosol. Rnxatu1006, encoded by Atu1122.
- M00002 + M00353 => M00008 + M00282 in the cytosol. NDPK5, encoded by Atu1122 or Atu1926. Closed in the default model.
- M00008 + M00334 => M00001 + M00335 + M00203 in the cytosol. Rnxatu1009, encoded by Atu0070 and Atu0069 and Atu0071. Closed in the default model.
- M00001 + M00063 + M00002 + M02320 => M00079 + M00025 + M00008 + M00009 + M02406 in the cytosol. Rnxatu0991, encoded by Atu1844 and Atu1850 and Atu1845. Closed in the default model.
- M00008 + M00432 => M00002 + M00355 in the cytosol. Rnxatu1018, encoded by Atu1122 or Atu1926.
- M00002 + M00283 + M01997 => M00079 + M00008 + M00009 + M02440 in the cytosol. Rnxatu0996, encoded by Atu3754 and Atu3755. Closed in the default model.
- M00001 + M00209 => M00120 + M00145 in the cytosol. Rnxatu0998, encoded by Atu0374 or Atu1590 or Atu4425 or Atu0029. Closed in the default model.
- M00118 + M00145 => M00079 + M00020 + M00013 in the cytosol. Rnxatu1000, encoded by Atu2236. Closed in the default model.
- M00001 + M00295 => 2 M00079 + M00020 + M00116 in the cytosol. Rnxatu1007, encoded by Atu1057. Closed in the default model.
- M00001 + M00006 + M00411 => 2 M00079 + M00005 + M00026 in the cytosol. Rnxatu1008, encoded by Atu3259 or Atu3498. Closed in the default model.
- M00001 + M00282 => M00502 + M00323 in the cytosol. NTPTP1, encoded by Atu1712. Closed in the default model.
- M00001 + M00067 => M00079 + M00009 + M00926 in the cytosol. TDP, encoded by Atu0326. Closed in the default model.
- M00001 + M02353 => M00079 + M00009 + M01042 in the cytosol. GDPT, encoded by Atu0619 and Atu1145. Closed in the default model.
- M00001 + M01042 => M00013 + M00036 in the cytosol. Rnxatu1024, encoded by Atu1030. Closed in the default model.
- M00036 + M00334 => M00001 + M00335 + M00353 in the cytosol. Rnxatu0992, encoded by Atu0071 and Atu0069 and Atu0070. Closed in the default model.
- M00001 + M01611 => M00079 + M01132 in the cytosol. Rnxatu1019, encoded by Atu1210. Closed in the default model.
- M00566 + M00239 => M00009 + M00373 in the cytosol. PUNP3, encoded by Atu0131.
- M00609 + M00239 => M00009 + M00323 in the cytosol. PUNP4, encoded by Atu0131.
- M00118 + M00239 => M00079 + M00013 + M00143 in the cytosol. Rnxatu1002, encoded by Atu3604 or Atu1731. Closed in the default model.
- M00186 => M00014 + M00083 in the cytosol. Rnxatu0990, encoded by Atu1841. Closed in the default model.
- M00587 => M00139 in the cytosol. Rnxatu0994, encoded by Atu2156 or Atu4704 or Atu3085.
- M00105 + M00118 => M00079 + M00013 + M00104 in the cytosol. Rnxatu1004, encoded by Atu0135. Closed in the default model.
- M03629 => M00079 + M00358 in the cytosol. hydroxyisourate hydrolase, encoded by Atu2323.
- M00066 + M00140 => M00845 in the cytosol. Rnxatu1022, encoded by Atu2823.

Genes: Atu1030, Atu1122, Atu1926, Atu0136, Atu1452, Atu0314, Atu1841, Atu2548, Atu1843, Atu0281, Atu1590, Atu0374, Atu4425, Atu0131, Atu3770, Atu1702, Atu4013, Atu2580, Atu1149, Atu0816, Atu2315, Atu2823, Atu1101, Atu1075, Atu1844, Atu1850, Atu1845, Atu0071, Atu0069, Atu0070, Atu1140, Atu2156, Atu4704, Atu3085, Atu1006, Atu3754, Atu3755, Atu3604, Atu0029, Atu2236, Atu3762, Atu1731, Atu0135, Atu1057, Atu3259, Atu3498, Atu5424, Atu6007, Atu2323, Atu1712, Atu0326, Atu0619, Atu1145, Atu0647, Atu1210, Atu0624, Atu5499, Atu2310, Atu2309, Atu2243, Atu0395, Atu2324, Atu1409, Atu4426, Atu2292